Biosynthesis of amino acids - Sediminicola sp. YIK13
KEGG pathway syi01230
Organism: Sediminicola sp. YIK13 (Prokaryotes > Bacteria > Bacteroidota > Sediminicola)
The steps and any description are KEGG's general ones. This genome's genes are matched to them by orthology.
Class: Pathway map

This map presents a modular architecture of the biosynthesis pathways of twenty amino acids, which may be viewed as consisting of the core part and its extensions. The core part is the KEGG module for conversion of three-carbon compounds from glyceraldehyde-3P to pyruvate, together with the pathways around serine and glycine. This KEGG module is the most conserved one in the KEGG MODULE database and is found in almost all the completely sequenced genomes. The extensions are the pathways containing the reaction modules RM001, RM033, RM032, and RM002 for biosynthesis of branched-chain amino acids (left) and basic amino acids (bottom), and the pathways for biosynthesis of histidine and aromatic amino acids (top right). It is interesting to note that the so-called essential amino acids that cannot be synthesized in human and other organisms generally appear in these extensions. Furthermore, the bottom extension of basic amino acids appears to be most divergent containing multiple pathways for lysine biosynthesis and multiple gene sets for arginine biosynthesis.

## Valine/isoleucine biosynthesis, pyruvate => valine / 2-oxobutanoate => isoleucine (module M00019, complete in this genome)
1) Pyruvate => (S)-2-Acetolactate. (S)-2-Acetolactate + CO2 <=> 2 Pyruvate (R00226, EC 2.2.1.6). Catalysed by acetolactate synthase I/II/III large subunit: SB49_03450; acetolactate synthase I/III small subunit: SB49_03455.
2) (S)-2-Acetolactate <=> 3-Hydroxy-3-methyl-2-oxobutanoic acid (R05071, EC 1.1.1.86). Catalysed by ketol-acid reductoisomerase: SB49_03460.
3) 3-Hydroxy-3-methyl-2-oxobutanoic acid => (R)-2,3-Dihydroxy-3-methylbutanoate. (R)-2,3-Dihydroxy-3-methylbutanoate + NADP+ <=> 3-Hydroxy-3-methyl-2-oxobutanoic acid + NADPH + H+ (R04440, EC 1.1.1.86). Catalysed by ketol-acid reductoisomerase: SB49_03460.
* Alternative to steps 2-3: (S)-2-Acetolactate => (R)-2,3-Dihydroxy-3-methylbutanoate. (R)-2,3-Dihydroxy-3-methylbutanoate + NADP+ <=> (S)-2-Acetolactate + NADPH + H+ (R04439, EC 1.1.1.86). Catalysed by ketol-acid reductoisomerase: SB49_03460.
4) (R)-2,3-Dihydroxy-3-methylbutanoate => 3-Methyl-2-oxobutanoic acid. (R)-2,3-Dihydroxy-3-methylbutanoate <=> 3-Methyl-2-oxobutanoic acid + H2O (R04441, EC 4.2.1.9). Catalysed by dihydroxy-acid dehydratase: SB49_03445.
5) 3-Methyl-2-oxobutanoic acid <=> L-Valine. L-Valine + 2-Oxoglutarate <=> 3-Methyl-2-oxobutanoic acid + L-Glutamate (R01214, EC 2.6.1.42). Catalysed by branched-chain amino acid aminotransferase: SB49_02695, SB49_07360.
6) New starting compound: 2-Oxobutanoate => (S)-2-Aceto-2-hydroxybutanoate. Pyruvate + 2-Oxobutanoate <=> (S)-2-Aceto-2-hydroxybutanoate + CO2 (R08648, EC 2.2.1.6). Catalysed by acetolactate synthase I/II/III large subunit: SB49_03450; acetolactate synthase I/III small subunit: SB49_03455.
7) (S)-2-Aceto-2-hydroxybutanoate <=> (R)-3-Hydroxy-3-methyl-2-oxopentanoate (R05069, EC 1.1.1.86). Catalysed by ketol-acid reductoisomerase: SB49_03460.
8) (R)-3-Hydroxy-3-methyl-2-oxopentanoate => (R)-2,3-Dihydroxy-3-methylpentanoate. (R)-2,3-Dihydroxy-3-methylpentanoate + NADP+ <=> (R)-3-Hydroxy-3-methyl-2-oxopentanoate + NADPH + H+ (R05068, EC 1.1.1.86). Catalysed by ketol-acid reductoisomerase: SB49_03460.
9) (R)-2,3-Dihydroxy-3-methylpentanoate => (S)-3-Methyl-2-oxopentanoic acid. (R)-2,3-Dihydroxy-3-methylpentanoate <=> (S)-3-Methyl-2-oxopentanoic acid + H2O (R05070, EC 4.2.1.9). Catalysed by dihydroxy-acid dehydratase: SB49_03445.
10) (S)-3-Methyl-2-oxopentanoic acid <=> L-Isoleucine. L-Isoleucine + 2-Oxoglutarate <=> (S)-3-Methyl-2-oxopentanoic acid + L-Glutamate (R02199, EC 2.6.1.42). Catalysed by branched-chain amino acid aminotransferase: SB49_02695, SB49_07360.

## Lysine biosynthesis, DAP aminotransferase pathway, aspartate => lysine (module M00527, complete in this genome)
1) L-Aspartate => 4-Phospho-L-aspartate. ATP + L-Aspartate <=> ADP + 4-Phospho-L-aspartate (R00480, EC 2.7.2.4). Catalysed by aspartate kinase: SB49_10435; bifunctional aspartokinase / homoserine dehydrogenase 1: SB49_02110, SB49_15200.
2) 4-Phospho-L-aspartate => L-Aspartate 4-semialdehyde. L-Aspartate 4-semialdehyde + Orthophosphate + NADP+ <=> 4-Phospho-L-aspartate + NADPH + H+ (R02291, EC 1.2.1.11). Catalysed by aspartate-semialdehyde dehydrogenase: SB49_12530.
3) L-Aspartate 4-semialdehyde => (2S,4S)-4-Hydroxy-2,3,4,5-tetrahydrodipicolinate. L-Aspartate 4-semialdehyde + Pyruvate <=> (2S,4S)-4-Hydroxy-2,3,4,5-tetrahydrodipicolinate + H2O (R10147, EC 4.3.3.7). Catalysed by 4-hydroxy-tetrahydrodipicolinate synthase: SB49_05380.
4) (2S,4S)-4-Hydroxy-2,3,4,5-tetrahydrodipicolinate => 2,3,4,5-Tetrahydrodipicolinate. 2,3,4,5-Tetrahydrodipicolinate + NAD+ + H2O <=> (2S,4S)-4-Hydroxy-2,3,4,5-tetrahydrodipicolinate + NADH + H+ (R04198, EC 1.17.1.8). Catalysed by 4-hydroxy-tetrahydrodipicolinate reductase: SB49_01255, SB49_06550. Alternatively: 2,3,4,5-Tetrahydrodipicolinate + NADP+ + H2O <=> (2S,4S)-4-Hydroxy-2,3,4,5-tetrahydrodipicolinate + NADPH + H+ (R04199, EC 1.17.1.8). Catalysed by 4-hydroxy-tetrahydrodipicolinate reductase: SB49_01255, SB49_06550.
5) 2,3,4,5-Tetrahydrodipicolinate => LL-2,6-Diaminoheptanedioate. LL-2,6-Diaminoheptanedioate + 2-Oxoglutarate <=> 2,3,4,5-Tetrahydrodipicolinate + L-Glutamate + H2O (R07613, EC 2.6.1.83). Catalysed by LL-diaminopimelate aminotransferase: SB49_15295.
6) LL-2,6-Diaminoheptanedioate <=> meso-2,6-Diaminoheptanedioate (R02735, EC 5.1.1.7). Catalysed by diaminopimelate epimerase: SB49_05480.
7) meso-2,6-Diaminoheptanedioate => L-Lysine. meso-2,6-Diaminoheptanedioate <=> L-Lysine + CO2 (R00451, EC 4.1.1.20). Catalysed by diaminopimelate decarboxylase: SB49_07145.

## Histidine biosynthesis, PRPP => histidine (module M00026, complete in this genome)
1) 5-Phospho-alpha-D-ribose 1-diphosphate => 1-(5-Phospho-D-ribosyl)-ATP. 1-(5-Phospho-D-ribosyl)-ATP + Diphosphate <=> ATP + 5-Phospho-alpha-D-ribose 1-diphosphate (R01071, EC 2.4.2.17). Catalysed by ATP phosphoribosyltransferase: SB49_04465.
2) 1-(5-Phospho-D-ribosyl)-ATP => Phosphoribosyl-AMP. 1-(5-Phospho-D-ribosyl)-ATP + H2O <=> Phosphoribosyl-AMP + Diphosphate (R04035, EC 3.6.1.31). Catalysed by phosphoribosyl-AMP cyclohydrolase / phosphoribosyl-ATP pyrophosphohydrolase: SB49_04425.
3) Phosphoribosyl-AMP => 5-(5-Phospho-D-ribosylaminoformimino)-1-(5-phosphoribosyl)-imidazole-4-carboxamide. Phosphoribosyl-AMP + H2O <=> 5-(5-Phospho-D-ribosylaminoformimino)-1-(5-phosphoribosyl)-imidazole-4-carboxamide (R04037, EC 3.5.4.19). Catalysed by phosphoribosyl-AMP cyclohydrolase / phosphoribosyl-ATP pyrophosphohydrolase: SB49_04425.
4) 5-(5-Phospho-D-ribosylaminoformimino)-1-(5-phosphoribosyl)-imidazole-4-carboxamide <=> N-(5'-Phospho-D-1'-ribulosylformimino)-5-amino-1-(5''-phospho-D-ribosyl)-4-imidazolecarboxamide (R04640, EC 5.3.1.16). Catalysed by phosphoribosylformimino-5-aminoimidazole carboxamide ribotide isomerase: SB49_04435.
5) N-(5'-Phospho-D-1'-ribulosylformimino)-5-amino-1-(5''-phospho-D-ribosyl)-4-imidazolecarboxamide => D-erythro-1-(Imidazol-4-yl)glycerol 3-phosphate. N-(5'-Phospho-D-1'-ribulosylformimino)-5-amino-1-(5''-phospho-D-ribosyl)-4-imidazolecarboxamide + L-Glutamine <=> D-erythro-1-(Imidazol-4-yl)glycerol 3-phosphate + 1-(5'-Phosphoribosyl)-5-amino-4-imidazolecarboxamide + L-Glutamate (R04558, EC 4.3.2.10). Catalysed by imidazole glycerol-phosphate synthase subunit HisF: SB49_04430; imidazole glycerol-phosphate synthase subunit HisH: SB49_04445.
6) D-erythro-1-(Imidazol-4-yl)glycerol 3-phosphate => 3-(Imidazol-4-yl)-2-oxopropyl phosphate. D-erythro-1-(Imidazol-4-yl)glycerol 3-phosphate <=> 3-(Imidazol-4-yl)-2-oxopropyl phosphate + H2O (R03457, EC 4.2.1.19). Catalysed by imidazoleglycerol-phosphate dehydratase / histidinol-phosphatase: SB49_04450.
7) 3-(Imidazol-4-yl)-2-oxopropyl phosphate => L-Histidinol phosphate. L-Histidinol phosphate + 2-Oxoglutarate <=> 3-(Imidazol-4-yl)-2-oxopropyl phosphate + L-Glutamate (R03243, EC 2.6.1.9). Catalysed by histidinol-phosphate aminotransferase: SB49_04455.
8) L-Histidinol phosphate => L-Histidinol. L-Histidinol phosphate + H2O <=> L-Histidinol + Orthophosphate (R03013, EC 3.1.3.15). Catalysed by imidazoleglycerol-phosphate dehydratase / histidinol-phosphatase: SB49_04450.
9) L-Histidinol => L-Histidinal. L-Histidinol + NAD+ <=> L-Histidinal + NADH + H+ (R03012, EC 1.1.1.23). Catalysed by histidinol dehydrogenase: SB49_04460.
10) L-Histidinal => L-Histidine. L-Histidinal + H2O + NAD+ <=> L-Histidine + NADH + H+ (R01163, EC 1.1.1.23). Catalysed by histidinol dehydrogenase: SB49_04460.

## Tryptophan biosynthesis, chorismate => tryptophan (module M00023, complete in this genome)
1) Chorismate => Anthranilate. Chorismate + Ammonia <=> Anthranilate + Pyruvate + H2O (R00985, EC 4.1.3.27). Catalysed by anthranilate synthase component I: SB49_00855; anthranilate synthase component II: SB49_00850. Alternatively: Chorismate + L-Glutamine <=> Anthranilate + Pyruvate + L-Glutamate (R00986, EC 4.1.3.27). Catalysed by anthranilate synthase component I: SB49_00855; anthranilate synthase component II: SB49_00850.
2) Anthranilate => N-(5-Phospho-D-ribosyl)anthranilate. N-(5-Phospho-D-ribosyl)anthranilate + Diphosphate <=> Anthranilate + 5-Phospho-alpha-D-ribose 1-diphosphate (R01073, EC 2.4.2.18). Catalysed by anthranilate phosphoribosyltransferase: SB49_00845.
3) N-(5-Phospho-D-ribosyl)anthranilate <=> 1-(2-Carboxyphenylamino)-1-deoxy-D-ribulose 5-phosphate (R03509, EC 5.3.1.24). Catalysed by phosphoribosylanthranilate isomerase: SB49_00835.
4) 1-(2-Carboxyphenylamino)-1-deoxy-D-ribulose 5-phosphate => Indoleglycerol phosphate. 1-(2-Carboxyphenylamino)-1-deoxy-D-ribulose 5-phosphate <=> Indoleglycerol phosphate + CO2 + H2O (R03508, EC 4.1.1.48). Catalysed by indole-3-glycerol phosphate synthase: SB49_00840.
5) Indoleglycerol phosphate => L-Tryptophan. L-Serine + Indoleglycerol phosphate <=> L-Tryptophan + D-Glyceraldehyde 3-phosphate + H2O (R02722, EC 4.2.1.20). Catalysed by tryptophan synthase alpha chain: SB49_00825; tryptophan synthase beta chain: SB49_00830.

## Glycolysis, core module involving three-carbon compounds (module M00002, complete in this genome)
1) Glycerone phosphate <=> D-Glyceraldehyde 3-phosphate. D-Glyceraldehyde 3-phosphate <=> Glycerone phosphate (R01015, EC 5.3.1.1). Catalysed by triosephosphate isomerase (TIM): SB49_07670.
2) D-Glyceraldehyde 3-phosphate <=> 3-Phospho-D-glyceroyl phosphate. D-Glyceraldehyde 3-phosphate + Orthophosphate + NAD+ <=> 3-Phospho-D-glyceroyl phosphate + NADH + H+ (R01061, EC 1.2.1.12). Catalysed by glyceraldehyde 3-phosphate dehydrogenase (phosphorylating): SB49_00615, SB49_02280, SB49_05490.
3) 3-Phospho-D-glyceroyl phosphate <=> 3-Phospho-D-glycerate. ATP + 3-Phospho-D-glycerate <=> ADP + 3-Phospho-D-glyceroyl phosphate (R01512, EC 2.7.2.3). Catalysed by phosphoglycerate kinase: pgk (SB49_12050).
4) 3-Phospho-D-glycerate <=> 2-Phospho-D-glycerate. 2-Phospho-D-glycerate <=> 3-Phospho-D-glycerate (R01518, EC 5.4.2.12). Catalysed by 2,3-bisphosphoglycerate-independent phosphoglycerate mutase: SB49_00475.
5) 2-Phospho-D-glycerate <=> Phosphoenolpyruvate. 2-Phospho-D-glycerate <=> Phosphoenolpyruvate + H2O (R00658, EC 4.2.1.11). Catalysed by enolase 1/2/3: eno (SB49_08655).
6) Phosphoenolpyruvate => Pyruvate. ATP + Pyruvate <=> ADP + Phosphoenolpyruvate (R00200, EC 2.7.1.40). Catalysed by pyruvate kinase: SB49_12875.

## Threonine biosynthesis, aspartate => homoserine => threonine (module M00018, complete in this genome)
1) L-Aspartate => 4-Phospho-L-aspartate. Reaction R00480 (SB49_10435, SB49_02110, SB49_15200), as in step 1 of module M00527.
2) 4-Phospho-L-aspartate => L-Aspartate 4-semialdehyde. Reaction R02291 (SB49_12530), as in step 2 of module M00527.
3) L-Aspartate 4-semialdehyde => L-Homoserine. L-Homoserine + NAD+ <=> L-Aspartate 4-semialdehyde + NADH + H+ (R01773, EC 1.1.1.3). Catalysed by bifunctional aspartokinase / homoserine dehydrogenase 1: SB49_02110, SB49_15200. Alternatively: L-Homoserine + NADP+ <=> L-Aspartate 4-semialdehyde + NADPH + H+ (R01775, EC 1.1.1.3). Catalysed by bifunctional aspartokinase / homoserine dehydrogenase 1: SB49_02110, SB49_15200.
4) L-Homoserine => O-Phospho-L-homoserine. ATP + L-Homoserine <=> ADP + O-Phospho-L-homoserine (R01771, EC 2.7.1.39). Catalysed by homoserine kinase: SB49_02105.
5) O-Phospho-L-homoserine => L-Threonine. O-Phospho-L-homoserine + H2O <=> L-Threonine + Orthophosphate (R01466, EC 4.2.3.1). Catalysed by threonine synthase: SB49_02100.

## Pentose phosphate pathway, non-oxidative phase, fructose-6P => ribose-5P (module M00007, complete in this genome)
1) D-Fructose 6-phosphate + D-Glyceraldehyde 3-phosphate <=> D-Erythrose 4-phosphate + D-Xylulose 5-phosphate (R01067, EC 2.2.1.1). Catalysed by transketolase: SB49_01535, SB49_01540.
2) D-Erythrose 4-phosphate + D-Fructose 6-phosphate <=> Sedoheptulose 7-phosphate + D-Glyceraldehyde 3-phosphate. Sedoheptulose 7-phosphate + D-Glyceraldehyde 3-phosphate <=> D-Erythrose 4-phosphate + D-Fructose 6-phosphate (R08575, EC 2.2.1.2). Catalysed by transaldolase: SB49_05180.
3) Sedoheptulose 7-phosphate + D-Glyceraldehyde 3-phosphate <=> D-Ribose 5-phosphate + D-Xylulose 5-phosphate (R01641, EC 2.2.1.1). Catalysed by transketolase: SB49_01535, SB49_01540.
4) D-Xylulose 5-phosphate <=> D-Ribulose 5-phosphate. D-Ribulose 5-phosphate <=> D-Xylulose 5-phosphate (R01529, EC 5.1.3.1). Catalysed by ribulose-phosphate 3-epimerase: SB49_15500.
5) D-Ribulose 5-phosphate <=> D-Ribose 5-phosphate. D-Ribose 5-phosphate <=> D-Ribulose 5-phosphate (R01056, EC 5.3.1.6). Catalysed by ribose 5-phosphate isomerase B: SB49_12165.

## Isoleucine biosynthesis, pyruvate => 2-oxobutanoate (module M00535, complete in this genome)
1) Pyruvate => (R)-2-Methylmalate. Acetyl-CoA + Pyruvate + H2O <=> (R)-2-Methylmalate + CoA (R07399, EC 2.3.3.21). Catalysed by (R)-citramalate synthase: SB49_03490.
2) (R)-2-Methylmalate => 2-Methylmaleate. (R)-2-Methylmalate <=> 2-Methylmaleate + H2O (R03896, EC 4.2.1.35). Catalysed by 3-isopropylmalate/(R)-2-methylmalate dehydratase large subunit: SB49_03500; 3-isopropylmalate/(R)-2-methylmalate dehydratase small subunit: SB49_03495.
3) 2-Methylmaleate => D-erythro-3-Methylmalate. 2-Methylmaleate + H2O <=> D-erythro-3-Methylmalate (R03898, EC 4.2.1.35). Catalysed by 3-isopropylmalate/(R)-2-methylmalate dehydratase large subunit: SB49_03500; 3-isopropylmalate/(R)-2-methylmalate dehydratase small subunit: SB49_03495.
4) D-erythro-3-Methylmalate => 2-Oxobutanoate. 2-Oxobutanoate + CO2 + NADH + H+ <=> D-erythro-3-Methylmalate + NAD+ (R00994, EC 1.1.1.85). Catalysed by 3-isopropylmalate dehydrogenase: SB49_03485, SB49_05140.

## Citrate cycle, first carbon oxidation, oxaloacetate => 2-oxoglutarate (module M00010, complete in this genome)
1) Oxaloacetate + Acetyl-CoA => Citrate. Citrate + CoA <=> Acetyl-CoA + H2O + Oxaloacetate (R00351, EC 2.3.3.1). Catalysed by citrate synthase: gltA (SB49_08645).
2) Citrate => Isocitrate. Citrate <=> cis-Aconitate + H2O (R01325, EC 4.2.1.3). Catalysed by aconitate hydratase: SB49_01425. Then: Isocitrate <=> cis-Aconitate + H2O (R01900, EC 4.2.1.3). Catalysed by aconitate hydratase: SB49_01425. Alternatively: Citrate <=> Isocitrate (R01324, EC 4.2.1.3). Catalysed by aconitate hydratase: SB49_01425.
3) Isocitrate => 2-Oxoglutarate. Isocitrate + NADP+ <=> Oxalosuccinate + NADPH + H+ (R01899, EC 1.1.1.42). Catalysed by isocitrate dehydrogenase: SB49_05510. Then: Oxalosuccinate <=> 2-Oxoglutarate + CO2 (R00268, EC 1.1.1.42). Catalysed by isocitrate dehydrogenase: SB49_05510. Alternatively: Isocitrate + NADP+ <=> 2-Oxoglutarate + CO2 + NADPH + H+ (R00267, EC 1.1.1.42). Catalysed by isocitrate dehydrogenase: SB49_05510.

## Proline biosynthesis, glutamate => proline (module M00015, complete in this genome)
1) L-Glutamate => L-Glutamyl 5-phosphate. ATP + L-Glutamate <=> ADP + L-Glutamyl 5-phosphate (R00239, EC 2.7.2.11). Catalysed by glutamate 5-kinase: SB49_07725, SB49_09865.
2) L-Glutamyl 5-phosphate => L-Glutamate 5-semialdehyde. L-Glutamate 5-semialdehyde + Orthophosphate + NADP+ <=> L-Glutamyl 5-phosphate + NADPH + H+ (R03313, EC 1.2.1.41). Catalysed by glutamate-5-semialdehyde dehydrogenase: SB49_07730.
3) L-Glutamate 5-semialdehyde => (S)-1-Pyrroline-5-carboxylate. L-Glutamate 5-semialdehyde <=> (S)-1-Pyrroline-5-carboxylate + H2O (R03314). Non-enzymatic.
4) (S)-1-Pyrroline-5-carboxylate => L-Proline. L-Proline + NADP+ <=> (S)-1-Pyrroline-5-carboxylate + NADPH + H+ (R01251, EC 1.5.1.2). Catalysed by pyrroline-5-carboxylate reductase: SB49_07720, SB49_09855.

## Lysine biosynthesis, succinyl-DAP pathway, aspartate => lysine (module M00016, partly present)
1) L-Aspartate => 4-Phospho-L-aspartate. Reaction R00480 (SB49_10435, SB49_02110, SB49_15200), as in step 1 of module M00527.
2) 4-Phospho-L-aspartate => L-Aspartate 4-semialdehyde. Reaction R02291 (SB49_12530), as in step 2 of module M00527.
3) L-Aspartate 4-semialdehyde => (2S,4S)-4-Hydroxy-2,3,4,5-tetrahydrodipicolinate. Reaction R10147 (SB49_05380), as in step 3 of module M00527.
4) (2S,4S)-4-Hydroxy-2,3,4,5-tetrahydrodipicolinate => 2,3,4,5-Tetrahydrodipicolinate. Reaction R04198 (SB49_01255, SB49_06550), as in step 4 of module M00527. Alternatively: Reaction R04199 (SB49_01255, SB49_06550), as in step 4 of module M00527.
5) 2,3,4,5-Tetrahydrodipicolinate => N-Succinyl-2-L-amino-6-oxoheptanedioate. Succinyl-CoA + 2,3,4,5-Tetrahydrodipicolinate + H2O <=> CoA + N-Succinyl-2-L-amino-6-oxoheptanedioate (R04365, EC 2.3.1.117). Catalysed by 2,3,4,5-tetrahydropyridine-2,6-dicarboxylate N-succinyltransferase: SB49_07045.
6) N-Succinyl-2-L-amino-6-oxoheptanedioate => N-Succinyl-LL-2,6-diaminoheptanedioate. N-Succinyl-LL-2,6-diaminoheptanedioate + 2-Oxoglutarate <=> N-Succinyl-2-L-amino-6-oxoheptanedioate + L-Glutamate (R04475, EC 2.6.1.17). Catalysed by acetylornithine/N-succinyldiaminopimelate aminotransferase: SB49_06705, SB49_09860.
7) N-Succinyl-LL-2,6-diaminoheptanedioate => LL-2,6-Diaminoheptanedioate. Reaction R02734. No gene is listed for this step.
8) LL-2,6-Diaminoheptanedioate => meso-2,6-Diaminoheptanedioate. Reaction R02735 (SB49_05480), as in step 6 of module M00527.
9) meso-2,6-Diaminoheptanedioate => L-Lysine. Reaction R00451 (SB49_07145), as in step 7 of module M00527.

## Methionine biosynthesis, aspartate => homoserine => methionine (module M00017, partly present)
1) L-Aspartate => 4-Phospho-L-aspartate. Reaction R00480 (SB49_10435, SB49_02110, SB49_15200), as in step 1 of module M00527.
2) 4-Phospho-L-aspartate => L-Aspartate 4-semialdehyde. Reaction R02291 (SB49_12530), as in step 2 of module M00527.
3) L-Aspartate 4-semialdehyde => L-Homoserine. Reaction R01773 (SB49_02110, SB49_15200), as in step 3 of module M00018. Alternatively: Reaction R01775 (SB49_02110, SB49_15200), as in step 3 of module M00018.
4) L-Homoserine => O-Succinyl-L-homoserine. Reaction R01777. No gene is listed for this step.
5) O-Succinyl-L-homoserine => L-Cystathionine. Reaction R03260. No gene is listed for this step.
6) From the product of step 3: L-Homoserine => O-Phospho-L-homoserine. Reaction R01771 (SB49_02105), as in step 4 of module M00018.
7) O-Phospho-L-homoserine => L-Cystathionine. Reaction R13363. No gene is listed for this step.
8) L-Cystathionine => L-Homocysteine. L-Cystathionine + H2O <=> L-Homocysteine + Ammonia + Pyruvate (R01286, EC 4.4.1.13). Catalysed by cysteine-S-conjugate beta-lyase: SB49_02870, SB49_13110.
9) L-Homocysteine => L-Methionine. 5-Methyltetrahydrofolate + L-Homocysteine <=> Tetrahydrofolate + L-Methionine (R00946, EC 2.1.1.13). Catalysed by 5-methyltetrahydrofolate--homocysteine methyltransferase: SB49_15250, SB49_15255.

## Arginine biosynthesis, glutamate => acetylcitrulline => arginine (module M00845, partly present)
1) L-Glutamate => N-Acetyl-L-glutamate. Reaction R00259. No gene is listed for this step.
2) N-Acetyl-L-glutamate => N-Acetyl-L-glutamate 5-phosphate. ATP + N-Acetyl-L-glutamate <=> ADP + N-Acetyl-L-glutamate 5-phosphate (R02649, EC 2.7.2.8). Catalysed by acetylglutamate kinase: SB49_09875.
3) N-Acetyl-L-glutamate 5-phosphate => N-Acetyl-L-glutamate 5-semialdehyde. N-Acetyl-L-glutamate 5-semialdehyde + Orthophosphate + NADP+ <=> N-Acetyl-L-glutamate 5-phosphate + NADPH + H+ (R03443, EC 1.2.1.38). Catalysed by N-acetyl-gamma-glutamyl-phosphate reductase: SB49_09850.
4) N-Acetyl-L-glutamate 5-semialdehyde => N-Acetylornithine. N-Acetylornithine + 2-Oxoglutarate <=> N-Acetyl-L-glutamate 5-semialdehyde + L-Glutamate (R02283, EC 2.6.1.11). Catalysed by acetylornithine/N-succinyldiaminopimelate aminotransferase: SB49_06705, SB49_09860.
5) N-Acetylornithine + Carbamoyl phosphate => N-Acetyl-L-citrulline. Reaction R07245. No gene is listed for this step.
6) N-Acetyl-L-citrulline => L-Citrulline. N-Acetyl-L-citrulline + H2O <=> Acetate + L-Citrulline (R09107, EC 3.5.1.16). Catalysed by acetylornithine deacetylase: SB49_09880.
7) L-Citrulline + L-Aspartate => N-(L-Arginino)succinate. ATP + L-Citrulline + L-Aspartate <=> AMP + Diphosphate + N-(L-Arginino)succinate (R01954, EC 6.3.4.5). Catalysed by argininosuccinate synthase: SB49_09845.
8) N-(L-Arginino)succinate => L-Arginine + Fumarate. N-(L-Arginino)succinate <=> Fumarate + L-Arginine (R01086, EC 4.3.2.1). Catalysed by argininosuccinate lyase: SB49_09885.

## Shikimate pathway, phosphoenolpyruvate + erythrose-4P => chorismate (module M00022, partly present)
1) Phosphoenolpyruvate + D-Erythrose 4-phosphate => 2-Dehydro-3-deoxy-D-arabino-heptonate 7-phosphate. Reaction R01826. No gene is listed for this step.
2) 2-Dehydro-3-deoxy-D-arabino-heptonate 7-phosphate => 3-Dehydroquinate. 2-Dehydro-3-deoxy-D-arabino-heptonate 7-phosphate <=> 3-Dehydroquinate + Orthophosphate (R03083, EC 4.2.3.4). Catalysed by 3-dehydroquinate synthase: aroB (SB49_01990), SB49_04565.
3) 3-Dehydroquinate => 3-Dehydroshikimate. 3-Dehydroquinate <=> 3-Dehydroshikimate + H2O (R03084, EC 4.2.1.10). Catalysed by 3-dehydroquinate dehydratase II: SB49_01840.
4) 3-Dehydroshikimate => Shikimate. Reaction R02413. No gene is listed for this step.
5) Shikimate => Shikimate 3-phosphate. ATP + Shikimate <=> ADP + Shikimate 3-phosphate (R02412, EC 2.7.1.71). Catalysed by shikimate kinase: SB49_01505.
6) Shikimate 3-phosphate => 5-O-(1-Carboxyvinyl)-3-phosphoshikimate. Phosphoenolpyruvate + Shikimate 3-phosphate <=> Orthophosphate + 5-O-(1-Carboxyvinyl)-3-phosphoshikimate (R03460, EC 2.5.1.19). Catalysed by 3-phosphoshikimate 1-carboxyvinyltransferase: SB49_15330.
7) 5-O-(1-Carboxyvinyl)-3-phosphoshikimate => Chorismate. 5-O-(1-Carboxyvinyl)-3-phosphoshikimate <=> Chorismate + Orthophosphate (R01714, EC 4.2.3.5). Catalysed by chorismate synthase: SB49_03670.

## Phenylalanine biosynthesis, chorismate => phenylpyruvate => phenylalanine (module M00024, partly present)
1) Chorismate <=> Prephenate (R01715, EC 5.4.99.5). Catalysed by chorismate mutase: SB49_15305.
2) Prephenate => Phenylpyruvate. Prephenate <=> Phenylpyruvate + H2O + CO2 (R01373, EC 4.2.1.51). Catalysed by prephenate dehydratase: SB49_15290.
3) Phenylpyruvate => L-Phenylalanine. L-Phenylalanine + 2-Oxoglutarate <=> Phenylpyruvate + L-Glutamate (R00694, EC 2.6.1.1, 2.6.1.9). Catalysed by aspartate aminotransferase: SB49_00395, SB49_00650, SB49_01785; histidinol-phosphate aminotransferase: SB49_04455.

## Tyrosine biosynthesis, chorismate => HPP => tyrosine (module M00025, partly present)
1) Chorismate => Prephenate. Reaction R01715 (SB49_15305), as in step 1 of module M00024.
2) Prephenate => 3-(4-Hydroxyphenyl)pyruvate. Prephenate + NAD+ <=> 3-(4-Hydroxyphenyl)pyruvate + CO2 + NADH + H+ (R01728, EC 1.3.1.12). Catalysed by prephenate dehydrogenase: SB49_15300.
3) 3-(4-Hydroxyphenyl)pyruvate => L-Tyrosine. L-Tyrosine + 2-Oxoglutarate <=> 3-(4-Hydroxyphenyl)pyruvate + L-Glutamate (R00734, EC 2.6.1.1, 2.6.1.9). Catalysed by aspartate aminotransferase: SB49_00395, SB49_00650, SB49_01785; histidinol-phosphate aminotransferase: SB49_04455.

## Serine biosynthesis, glycerate-3P => serine (module M00020, partly present)
1) 3-Phospho-D-glycerate <=> 3-Phosphonooxypyruvate. 3-Phospho-D-glycerate + NAD+ <=> 3-Phosphonooxypyruvate + NADH + H+ (R01513, EC 1.1.1.95). Catalysed by D-3-phosphoglycerate dehydrogenase / 2-oxoglutarate reductase: SB49_04655, SB49_05655, SB49_10390.
2) 3-Phosphonooxypyruvate <=> O-Phospho-L-serine. O-Phospho-L-serine + 2-Oxoglutarate <=> 3-Phosphonooxypyruvate + L-Glutamate (R04173, EC 2.6.1.52). Catalysed by phosphoserine aminotransferase: SB49_04650.
3) O-Phospho-L-serine => L-Serine. Reaction R00582. No gene is listed for this step.

## Formaldehyde assimilation, ribulose monophosphate pathway (module M00345, partly present)
1) D-Ribulose 5-phosphate + Formaldehyde <=> D-arabino-Hex-3-ulose 6-phosphate. Reaction R05338. No gene is listed for this step.
2) D-arabino-Hex-3-ulose 6-phosphate <=> D-Fructose 6-phosphate. Reaction R05339. No gene is listed for this step.
3) D-Fructose 6-phosphate <=> D-Fructose 1,6-bisphosphate. ATP + D-Fructose 6-phosphate <=> ADP + D-Fructose 1,6-bisphosphate (R00756, EC 2.7.1.11). Catalysed by 6-phosphofructokinase 1: SB49_02275; 6-phosphofructokinase 2: SB49_02950, SB49_08075.
4) D-Fructose 1,6-bisphosphate <=> D-Glyceraldehyde 3-phosphate. D-Fructose 1,6-bisphosphate <=> Glycerone phosphate + D-Glyceraldehyde 3-phosphate (R01068, EC 4.1.2.13). Catalysed by fructose-bisphosphate aldolase, class II: SB49_00360.

## Further reactions
* L-Threonine => 2-Oxobutanoate. L-Threonine <=> 2-Oxobutanoate + Ammonia (R00996, EC 4.3.1.19). Catalysed by threonine dehydratase: SB49_02015, SB49_03465.
* L-Methionine => S-Adenosyl-L-methionine. Orthophosphate + Diphosphate + S-Adenosyl-L-methionine <=> ATP + L-Methionine + H2O (R00177, EC 2.5.1.6). Catalysed by S-adenosylmethionine synthetase: SB49_12405, SB49_15190.
* N-Acetylornithine => L-Ornithine. N-Acetylornithine + H2O <=> Acetate + L-Ornithine (R00669, EC 3.5.1.16). Catalysed by acetylornithine deacetylase: SB49_09880.
* L-Arogenate => L-Phenylalanine. L-Arogenate <=> L-Phenylalanine + H2O + CO2 (R00691, EC 4.2.1.51). Catalysed by prephenate dehydratase: SB49_15290.
* L-Serine => O-Acetyl-L-serine. L-Serine + Acetyl-CoA <=> O-Acetyl-L-serine + CoA (R00586, EC 2.3.1.30). Catalysed by serine O-acetyltransferase: SB49_04370.
* L-Serine + L-Homocysteine => L-Cystathionine. L-Serine + L-Homocysteine <=> L-Cystathionine + H2O (R01290, EC 4.2.1.22). Catalysed by cystathionine beta-synthase: SB49_04880, SB49_08320.
* D-Ribose 5-phosphate => 5-Phospho-alpha-D-ribose 1-diphosphate. ATP + D-Ribose 5-phosphate <=> AMP + 5-Phospho-alpha-D-ribose 1-diphosphate (R01049, EC 2.7.6.1). Catalysed by ribose-phosphate pyrophosphokinase: SB49_10320.
* Pyruvate => Oxaloacetate. ATP + Pyruvate + HCO3- <=> ADP + Orthophosphate + Oxaloacetate (R00344, EC 6.4.1.1). Catalysed by pyruvate carboxylase subunit A: SB49_09475.
* alpha-Isopropylmalate => (2R,3S)-3-Isopropylmalate. (2R,3S)-3-Isopropylmalate <=> alpha-Isopropylmalate (R10170, EC 4.2.1.33). Catalysed by 3-isopropylmalate/(R)-2-methylmalate dehydratase large subunit: SB49_03500; 3-isopropylmalate/(R)-2-methylmalate dehydratase small subunit: SB49_03495.
* (2R,3S)-3-Isopropylmalate => 4-Methyl-2-oxopentanoate. (2R,3S)-3-Isopropylmalate + NAD+ <=> 4-Methyl-2-oxopentanoate + CO2 + NADH + H+ (R10052, EC 1.1.1.85). Catalysed by 3-isopropylmalate dehydrogenase: SB49_03485, SB49_05140.
* L-Aspartate <=> Oxaloacetate. L-Aspartate + 2-Oxoglutarate <=> Oxaloacetate + L-Glutamate (R00355, EC 2.6.1.1). Catalysed by aspartate aminotransferase: SB49_00395, SB49_00650, SB49_01785.
* L-Aspartate => L-Asparagine. ATP + L-Aspartate + L-Glutamine + H2O <=> AMP + Diphosphate + L-Asparagine + L-Glutamate (R00578, EC 6.3.5.4). Catalysed by asparagine synthase (glutamine-hydrolysing): asnB (SB49_07835).
* L-Glutamate => L-Glutamine. ATP + L-Glutamate + Ammonia <=> ADP + Orthophosphate + L-Glutamine (R00253, EC 6.3.1.2). Catalysed by glutamine synthetase: SB49_07545, SB49_07550.
* L-Glutamine => L-Glutamate. 2 L-Glutamate + NADP+ <=> L-Glutamine + 2-Oxoglutarate + NADPH + H+ (R00114, EC 1.4.1.13). Catalysed by glutamate synthase (NADPH) large chain: SB49_09115; glutamate synthase (NADPH) small chain: gltD (SB49_09120).
* L-Threonine <=> Glycine. L-Threonine <=> Glycine + Acetaldehyde (R00751, EC 4.1.2.48). Catalysed by threonine aldolase: SB49_04900.
* Glycine <=> L-Serine. 5,10-Methylenetetrahydrofolate + Glycine + H2O <=> Tetrahydrofolate + L-Serine (R00945, EC 2.1.2.1). Catalysed by glycine hydroxymethyltransferase: glyA (SB49_05225).
* L-Serine => Pyruvate. L-Serine <=> Pyruvate + Ammonia (R00220, EC 4.3.1.17, 4.3.1.19). Catalysed by L-serine dehydratase: SB49_05105; threonine dehydratase: SB49_02015, SB49_03465.
* (S)-1-Pyrroline-5-carboxylate => L-Proline. L-Proline + NAD+ <=> (S)-1-Pyrroline-5-carboxylate + NADH + H+ (R01248, EC 1.5.1.2). Catalysed by pyrroline-5-carboxylate reductase: SB49_07720, SB49_09855.
* L-Phenylalanine => L-Tyrosine. Tetrahydrobiopterin + L-Phenylalanine + Oxygen <=> Dihydrobiopterin + L-Tyrosine + H2O (R01795, EC 1.14.16.1). Catalysed by phenylalanine-4-hydroxylase: SB49_09265.
* O-Acetyl-L-serine => S-Sulfo-L-cysteine. O-Acetyl-L-serine + Thiosulfate <=> S-Sulfo-L-cysteine + Acetate (R03132, EC 2.5.1.144). Catalysed by S-sulfo-L-cysteine synthase (O-acetyl-L-serine-dependent): cysM (SB49_04375).
* L-Histidinol => L-Histidine. L-Histidinol + 2 NAD+ + H2O <=> L-Histidine + 2 NADH + 2 H+ (R01158, EC 1.1.1.23). Catalysed by histidinol dehydrogenase: SB49_04460.
* L-Leucine <=> 4-Methyl-2-oxopentanoate. L-Leucine + 2-Oxoglutarate <=> 4-Methyl-2-oxopentanoate + L-Glutamate (R01090, EC 2.6.1.42). Catalysed by branched-chain amino acid aminotransferase: SB49_02695, SB49_07360.

## Modules complete in this genome
* Lysine biosynthesis, DAP aminotransferase pathway, aspartate => lysine (M00527)
* Valine/isoleucine biosynthesis, pyruvate => valine / 2-oxobutanoate => isoleucine (M00019)
* Tryptophan biosynthesis, chorismate => tryptophan (M00023)
* Histidine biosynthesis, PRPP => histidine (M00026)
* Citrate cycle, first carbon oxidation, oxaloacetate => 2-oxoglutarate (M00010)
* Glycolysis, core module involving three-carbon compounds (M00002)
* PRPP biosynthesis, ribose-5P => PRPP (M00005)
* Pentose phosphate pathway, non-oxidative phase, fructose-6P => ribose-5P (M00007)
* Proline biosynthesis, glutamate => proline (M00015)
* Threonine biosynthesis, aspartate => homoserine => threonine (M00018)
* Isoleucine biosynthesis, pyruvate => 2-oxobutanoate (M00535)
* Isoleucine biosynthesis, threonine => 2-oxobutanoate => isoleucine (M00570)
